One subsystem of Model Exported from COBRA Toolbox (emilpaulitz/PCM), a genome-scale metabolic model of an organism or community that the file does not name: 5926 reactions and 125 genes (part 188 of 223).

reaction | equation | compartment | EC | gene rule | PMID
photosystem II | 2 H2O, water [chloroplast] + 4 H+, proton [chloroplast] + 4 Photon [chloroplast] + 2 Plastoquinone-9 [chloroplast] + 0.00847227 prot_G00024 [chloroplast] + 0.00585607 prot_G00137 [chloroplast] + 0.00852701 prot_G00232 [chloroplast] + 0.0043989 prot_G00284 [chloroplast] + 0.00411388 prot_G00503 [chloroplast] + 0.00354605 prot_G00579 [chloroplast] + 0.0105973 prot_G00800 [chloroplast] + 0.00334461 prot_G00816 [chloroplast] + 0.00747528 prot_G01199 [chloroplast] + 0.0266649 prot_G01619 [chloroplast] + 0.0170967 prot_G01639 [chloroplast] + 0.0118793 prot_G01726 [chloroplast] + 0.0033811 prot_G01765 [chloroplast] + 0.0144323 prot_P56761 [chloroplast] + 0.00342562 prot_P56779 [chloroplast] + 0.00150243 prot_P56781 [chloroplast] + 0.0025454 prot_P56782 [chloroplast] + 0.00239724 prot_P56790 [chloroplast] + 0.00163125 prot_P60129 [chloroplast] + 0.00139477 prot_P61839 [chloroplast] + 0.00161446 prot_P62095 [chloroplast] + 0.00152104 prot_P62100 [chloroplast] + 0.00138054 prot_P62109 [chloroplast] + 0.00172321 prot_P62113 [chloroplast] => O2, oxygen [chloroplast] + 4 H+, proton [thylakoidLumen] + 2 Plastoquinol-9 [chloroplast] | several | 1.10.3.9 | ATTanz_1_CG10040 and ATTanz_1_CG10500 and ATTanz_1_CG10930 and ATTanz_1_CG11360 and ATTanz_1_1G15490 and ATTanz_1_1G42390 and ATTanz_1_1G59910 and ATTanz_1_1G70640 and ATTanz_1_2G14190 and ATTanz_1_2G29960 and ATTanz_1_3G30260 and ATTanz_1_3G46540 and ATTanz_1_4G14150 and AtCg00070 and AtCg00080 and AtCg00220 and AtCg00270 and AtCg00300 and AtCg00550 and AtCg00560 and AtCg00570 and AtCg00580 and AtCg00690 and AtCg00700 | -
photosystem II | 2 H2O, water [chloroplast] + 4 H+, proton [chloroplast] + 4 Photon [chloroplast] + 2 Plastoquinone-9 [chloroplast] + 0.00847227 prot_G00024 [chloroplast] + 0.00585607 prot_G00137 [chloroplast] + 0.00852701 prot_G00232 [chloroplast] + 0.0043989 prot_G00284 [chloroplast] + 0.00411388 prot_G00503 [chloroplast] + 0.00354605 prot_G00579 [chloroplast] + 0.0105973 prot_G00800 [chloroplast] + 0.00334461 prot_G00816 [chloroplast] + 0.00747528 prot_G01199 [chloroplast] + 0.0033811 prot_G01568 [chloroplast] + 0.0106965 prot_G01588 [chloroplast] + 0.0170967 prot_G01639 [chloroplast] + 0.0266649 prot_G01696 [chloroplast] + 0.0144323 prot_P56761 [chloroplast] + 0.00342562 prot_P56779 [chloroplast] + 0.00150243 prot_P56781 [chloroplast] + 0.0025454 prot_P56782 [chloroplast] + 0.00239724 prot_P56790 [chloroplast] + 0.00163125 prot_P60129 [chloroplast] + 0.00139477 prot_P61839 [chloroplast] + 0.00161446 prot_P62095 [chloroplast] + 0.00152104 prot_P62100 [chloroplast] + 0.00138054 prot_P62109 [chloroplast] + 0.00172321 prot_P62113 [chloroplast] => O2, oxygen [chloroplast] + 4 H+, proton [thylakoidLumen] + 2 Plastoquinol-9 [chloroplast] | several | 1.10.3.9 | ATTanz_1_CG10360 and ATTanz_1_CG10590 and ATTanz_1_CG10930 and ATTanz_1_CG10940 and ATTanz_1_1G15490 and ATTanz_1_1G42390 and ATTanz_1_1G59910 and ATTanz_1_1G70640 and ATTanz_1_2G14190 and ATTanz_1_2G29960 and ATTanz_1_3G30260 and ATTanz_1_3G46540 and ATTanz_1_4G14150 and AtCg00070 and AtCg00080 and AtCg00220 and AtCg00270 and AtCg00300 and AtCg00550 and AtCg00560 and AtCg00570 and AtCg00580 and AtCg00690 and AtCg00700 | -
photosystem II | 2 H2O, water [chloroplast] + 4 H+, proton [chloroplast] + 4 Photon [chloroplast] + 2 Plastoquinone-9 [chloroplast] + 0.00847227 prot_G00024 [chloroplast] + 0.00585607 prot_G00137 [chloroplast] + 0.00852701 prot_G00232 [chloroplast] + 0.0043989 prot_G00284 [chloroplast] + 0.00411388 prot_G00503 [chloroplast] + 0.00354605 prot_G00579 [chloroplast] + 0.00334461 prot_G00816 [chloroplast] + 0.00721216 prot_G01079 [chloroplast] + 0.0106338 prot_G01365 [chloroplast] + 0.0266649 prot_G01696 [chloroplast] + 0.0118793 prot_G01726 [chloroplast] + 0.0033811 prot_G01765 [chloroplast] + 0.0167511 prot_G01767 [chloroplast] + 0.0144323 prot_P56761 [chloroplast] + 0.00342562 prot_P56779 [chloroplast] + 0.00150243 prot_P56781 [chloroplast] + 0.0025454 prot_P56782 [chloroplast] + 0.00239724 prot_P56790 [chloroplast] + 0.00163125 prot_P60129 [chloroplast] + 0.00139477 prot_P61839 [chloroplast] + 0.00161446 prot_P62095 [chloroplast] + 0.00152104 prot_P62100 [chloroplast] + 0.00138054 prot_P62109 [chloroplast] + 0.00172321 prot_P62113 [chloroplast] => O2, oxygen [chloroplast] + 4 H+, proton [thylakoidLumen] + 2 Plastoquinol-9 [chloroplast] | several | 1.10.3.9 | ATTanz_1_CG10040 and ATTanz_1_CG10590 and ATTanz_1_CG11350 and ATTanz_1_CG11360 and ATTanz_1_1G15490 and ATTanz_1_1G42390 and ATTanz_1_1G59910 and ATTanz_1_1G70640 and ATTanz_1_2G14190 and ATTanz_1_2G29960 and ATTanz_1_3G30260 and ATTanz_1_4G28350 and ATTanz_1_5G66040 and AtCg00070 and AtCg00080 and AtCg00220 and AtCg00270 and AtCg00300 and AtCg00550 and AtCg00560 and AtCg00570 and AtCg00580 and AtCg00690 and AtCg00700 | -
photosystem II | 2 H2O, water [chloroplast] + 4 H+, proton [chloroplast] + 4 Photon [chloroplast] + 2 Plastoquinone-9 [chloroplast] + 0.00847227 prot_G00024 [chloroplast] + 0.00585607 prot_G00137 [chloroplast] + 0.00852701 prot_G00232 [chloroplast] + 0.0043989 prot_G00284 [chloroplast] + 0.00411388 prot_G00503 [chloroplast] + 0.00354605 prot_G00579 [chloroplast] + 0.0105973 prot_G00800 [chloroplast] + 0.00334461 prot_G00816 [chloroplast] + 0.00747528 prot_G01199 [chloroplast] + 0.0033811 prot_G01568 [chloroplast] + 0.0118793 prot_G01589 [chloroplast] + 0.0170967 prot_G01717 [chloroplast] + 0.014829 prot_G01779 [chloroplast] + 0.0144323 prot_P56761 [chloroplast] + 0.00342562 prot_P56779 [chloroplast] + 0.00150243 prot_P56781 [chloroplast] + 0.0025454 prot_P56782 [chloroplast] + 0.00239724 prot_P56790 [chloroplast] + 0.00163125 prot_P60129 [chloroplast] + 0.00139477 prot_P61839 [chloroplast] + 0.00161446 prot_P62095 [chloroplast] + 0.00152104 prot_P62100 [chloroplast] + 0.00138054 prot_P62109 [chloroplast] + 0.00172321 prot_P62113 [chloroplast] => O2, oxygen [chloroplast] + 4 H+, proton [thylakoidLumen] + 2 Plastoquinol-9 [chloroplast] | several | 1.10.3.9 | ATTanz_1_CG10300 and ATTanz_1_CG10430 and ATTanz_1_CG10940 and ATTanz_1_CG11150 and ATTanz_1_1G15490 and ATTanz_1_1G42390 and ATTanz_1_1G59910 and ATTanz_1_1G70640 and ATTanz_1_2G14190 and ATTanz_1_2G29960 and ATTanz_1_3G30260 and ATTanz_1_3G46540 and ATTanz_1_4G14150 and AtCg00070 and AtCg00080 and AtCg00220 and AtCg00270 and AtCg00300 and AtCg00550 and AtCg00560 and AtCg00570 and AtCg00580 and AtCg00690 and AtCg00700 | -
photosystem II | 2 H2O, water [chloroplast] + 4 H+, proton [chloroplast] + 4 Photon [chloroplast] + 2 Plastoquinone-9 [chloroplast] + 0.00847227 prot_G00024 [chloroplast] + 0.00585607 prot_G00137 [chloroplast] + 0.00852701 prot_G00232 [chloroplast] + 0.0043989 prot_G00284 [chloroplast] + 0.00411388 prot_G00503 [chloroplast] + 0.00354605 prot_G00579 [chloroplast] + 0.0105973 prot_G00800 [chloroplast] + 0.00334461 prot_G00816 [chloroplast] + 0.00747528 prot_G01199 [chloroplast] + 0.0118793 prot_G01589 [chloroplast] + 0.0170967 prot_G01639 [chloroplast] + 0.0033811 prot_G01740 [chloroplast] + 0.014829 prot_G01779 [chloroplast] + 0.0144323 prot_P56761 [chloroplast] + 0.00342562 prot_P56779 [chloroplast] + 0.00150243 prot_P56781 [chloroplast] + 0.0025454 prot_P56782 [chloroplast] + 0.00239724 prot_P56790 [chloroplast] + 0.00163125 prot_P60129 [chloroplast] + 0.00139477 prot_P61839 [chloroplast] + 0.00161446 prot_P62095 [chloroplast] + 0.00152104 prot_P62100 [chloroplast] + 0.00138054 prot_P62109 [chloroplast] + 0.00172321 prot_P62113 [chloroplast] => O2, oxygen [chloroplast] + 4 H+, proton [thylakoidLumen] + 2 Plastoquinol-9 [chloroplast] | several | 1.10.3.9 | ATTanz_1_CG10300 and ATTanz_1_CG10430 and ATTanz_1_CG10930 and ATTanz_1_CG11160 and ATTanz_1_1G15490 and ATTanz_1_1G42390 and ATTanz_1_1G59910 and ATTanz_1_1G70640 and ATTanz_1_2G14190 and ATTanz_1_2G29960 and ATTanz_1_3G30260 and ATTanz_1_3G46540 and ATTanz_1_4G14150 and AtCg00070 and AtCg00080 and AtCg00220 and AtCg00270 and AtCg00300 and AtCg00550 and AtCg00560 and AtCg00570 and AtCg00580 and AtCg00690 and AtCg00700 | -
photosystem II | 2 H2O, water [chloroplast] + 4 H+, proton [chloroplast] + 4 Photon [chloroplast] + 2 Plastoquinone-9 [chloroplast] + 0.00847227 prot_G00024 [chloroplast] + 0.00585607 prot_G00137 [chloroplast] + 0.00852701 prot_G00232 [chloroplast] + 0.0043989 prot_G00284 [chloroplast] + 0.00411388 prot_G00503 [chloroplast] + 0.00354605 prot_G00579 [chloroplast] + 0.0105973 prot_G00800 [chloroplast] + 0.00334461 prot_G00816 [chloroplast] + 0.00747528 prot_G01199 [chloroplast] + 0.0162694 prot_G01576 [chloroplast] + 0.0118793 prot_G01589 [chloroplast] + 0.0033811 prot_G01765 [chloroplast] + 0.014829 prot_G01779 [chloroplast] + 0.0144323 prot_P56761 [chloroplast] + 0.00342562 prot_P56779 [chloroplast] + 0.00150243 prot_P56781 [chloroplast] + 0.0025454 prot_P56782 [chloroplast] + 0.00239724 prot_P56790 [chloroplast] + 0.00163125 prot_P60129 [chloroplast] + 0.00139477 prot_P61839 [chloroplast] + 0.00161446 prot_P62095 [chloroplast] + 0.00152104 prot_P62100 [chloroplast] + 0.00138054 prot_P62109 [chloroplast] + 0.00172321 prot_P62113 [chloroplast] => O2, oxygen [chloroplast] + 4 H+, proton [thylakoidLumen] + 2 Plastoquinol-9 [chloroplast] | several | 1.10.3.9 | ATTanz_1_CG10300 and ATTanz_1_CG10430 and ATTanz_1_CG10730 and ATTanz_1_CG11360 and ATTanz_1_1G15490 and ATTanz_1_1G42390 and ATTanz_1_1G59910 and ATTanz_1_1G70640 and ATTanz_1_2G14190 and ATTanz_1_2G29960 and ATTanz_1_3G30260 and ATTanz_1_3G46540 and ATTanz_1_4G14150 and AtCg00070 and AtCg00080 and AtCg00220 and AtCg00270 and AtCg00300 and AtCg00550 and AtCg00560 and AtCg00570 and AtCg00580 and AtCg00690 and AtCg00700 | -
photosystem II | 2 H2O, water [chloroplast] + 4 H+, proton [chloroplast] + 4 Photon [chloroplast] + 2 Plastoquinone-9 [chloroplast] + 0.00847227 prot_G00024 [chloroplast] + 0.00585607 prot_G00137 [chloroplast] + 0.00852701 prot_G00232 [chloroplast] + 0.0043989 prot_G00284 [chloroplast] + 0.00411388 prot_G00503 [chloroplast] + 0.00354605 prot_G00579 [chloroplast] + 0.0105973 prot_G00800 [chloroplast] + 0.00334461 prot_G00816 [chloroplast] + 0.00747528 prot_G01199 [chloroplast] + 0.0033811 prot_G01568 [chloroplast] + 0.0266649 prot_G01698 [chloroplast] + 0.0118793 prot_G01706 [chloroplast] + 0.0170967 prot_G01717 [chloroplast] + 0.0144323 prot_P56761 [chloroplast] + 0.00342562 prot_P56779 [chloroplast] + 0.00150243 prot_P56781 [chloroplast] + 0.0025454 prot_P56782 [chloroplast] + 0.00239724 prot_P56790 [chloroplast] + 0.00163125 prot_P60129 [chloroplast] + 0.00139477 prot_P61839 [chloroplast] + 0.00161446 prot_P62095 [chloroplast] + 0.00152104 prot_P62100 [chloroplast] + 0.00138054 prot_P62109 [chloroplast] + 0.00172321 prot_P62113 [chloroplast] => O2, oxygen [chloroplast] + 4 H+, proton [thylakoidLumen] + 2 Plastoquinol-9 [chloroplast] | several | 1.10.3.9 | ATTanz_1_CG10190 and ATTanz_1_CG10540 and ATTanz_1_CG10940 and ATTanz_1_CG11150 and ATTanz_1_1G15490 and ATTanz_1_1G42390 and ATTanz_1_1G59910 and ATTanz_1_1G70640 and ATTanz_1_2G14190 and ATTanz_1_2G29960 and ATTanz_1_3G30260 and ATTanz_1_3G46540 and ATTanz_1_4G14150 and AtCg00070 and AtCg00080 and AtCg00220 and AtCg00270 and AtCg00300 and AtCg00550 and AtCg00560 and AtCg00570 and AtCg00580 and AtCg00690 and AtCg00700 | -
photosystem II | 2 H2O, water [chloroplast] + 4 H+, proton [chloroplast] + 4 Photon [chloroplast] + 2 Plastoquinone-9 [chloroplast] + 0.00847227 prot_G00024 [chloroplast] + 0.00585607 prot_G00137 [chloroplast] + 0.00852701 prot_G00232 [chloroplast] + 0.0043989 prot_G00284 [chloroplast] + 0.00411388 prot_G00503 [chloroplast] + 0.00354605 prot_G00579 [chloroplast] + 0.0105973 prot_G00800 [chloroplast] + 0.00334461 prot_G00816 [chloroplast] + 0.00747528 prot_G01199 [chloroplast] + 0.0170967 prot_G01639 [chloroplast] + 0.0266649 prot_G01698 [chloroplast] + 0.0118793 prot_G01706 [chloroplast] + 0.0033811 prot_G01740 [chloroplast] + 0.0144323 prot_P56761 [chloroplast] + 0.00342562 prot_P56779 [chloroplast] + 0.00150243 prot_P56781 [chloroplast] + 0.0025454 prot_P56782 [chloroplast] + 0.00239724 prot_P56790 [chloroplast] + 0.00163125 prot_P60129 [chloroplast] + 0.00139477 prot_P61839 [chloroplast] + 0.00161446 prot_P62095 [chloroplast] + 0.00152104 prot_P62100 [chloroplast] + 0.00138054 prot_P62109 [chloroplast] + 0.00172321 prot_P62113 [chloroplast] => O2, oxygen [chloroplast] + 4 H+, proton [thylakoidLumen] + 2 Plastoquinol-9 [chloroplast] | several | 1.10.3.9 | ATTanz_1_CG10190 and ATTanz_1_CG10540 and ATTanz_1_CG10930 and ATTanz_1_CG11160 and ATTanz_1_1G15490 and ATTanz_1_1G42390 and ATTanz_1_1G59910 and ATTanz_1_1G70640 and ATTanz_1_2G14190 and ATTanz_1_2G29960 and ATTanz_1_3G30260 and ATTanz_1_3G46540 and ATTanz_1_4G14150 and AtCg00070 and AtCg00080 and AtCg00220 and AtCg00270 and AtCg00300 and AtCg00550 and AtCg00560 and AtCg00570 and AtCg00580 and AtCg00690 and AtCg00700 | -
photosystem II | 2 H2O, water [chloroplast] + 4 H+, proton [chloroplast] + 4 Photon [chloroplast] + 2 Plastoquinone-9 [chloroplast] + 0.00847227 prot_G00024 [chloroplast] + 0.00585607 prot_G00137 [chloroplast] + 0.00852701 prot_G00232 [chloroplast] + 0.0043989 prot_G00284 [chloroplast] + 0.00411388 prot_G00503 [chloroplast] + 0.00354605 prot_G00579 [chloroplast] + 0.0105973 prot_G00800 [chloroplast] + 0.00334461 prot_G00816 [chloroplast] + 0.00747528 prot_G01199 [chloroplast] + 0.0162694 prot_G01576 [chloroplast] + 0.0266649 prot_G01698 [chloroplast] + 0.0118793 prot_G01706 [chloroplast] + 0.0033811 prot_G01765 [chloroplast] + 0.0144323 prot_P56761 [chloroplast] + 0.00342562 prot_P56779 [chloroplast] + 0.00150243 prot_P56781 [chloroplast] + 0.0025454 prot_P56782 [chloroplast] + 0.00239724 prot_P56790 [chloroplast] + 0.00163125 prot_P60129 [chloroplast] + 0.00139477 prot_P61839 [chloroplast] + 0.00161446 prot_P62095 [chloroplast] + 0.00152104 prot_P62100 [chloroplast] + 0.00138054 prot_P62109 [chloroplast] + 0.00172321 prot_P62113 [chloroplast] => O2, oxygen [chloroplast] + 4 H+, proton [thylakoidLumen] + 2 Plastoquinol-9 [chloroplast] | several | 1.10.3.9 | ATTanz_1_CG10190 and ATTanz_1_CG10540 and ATTanz_1_CG10730 and ATTanz_1_CG11360 and ATTanz_1_1G15490 and ATTanz_1_1G42390 and ATTanz_1_1G59910 and ATTanz_1_1G70640 and ATTanz_1_2G14190 and ATTanz_1_2G29960 and ATTanz_1_3G30260 and ATTanz_1_3G46540 and ATTanz_1_4G14150 and AtCg00070 and AtCg00080 and AtCg00220 and AtCg00270 and AtCg00300 and AtCg00550 and AtCg00560 and AtCg00570 and AtCg00580 and AtCg00690 and AtCg00700 | -
photosystem II | 2 H2O, water [chloroplast] + 4 H+, proton [chloroplast] + 4 Photon [chloroplast] + 2 Plastoquinone-9 [chloroplast] + 0.00847227 prot_G00024 [chloroplast] + 0.00585607 prot_G00137 [chloroplast] + 0.00852701 prot_G00232 [chloroplast] + 0.0043989 prot_G00284 [chloroplast] + 0.00411388 prot_G00503 [chloroplast] + 0.00354605 prot_G00579 [chloroplast] + 0.0105973 prot_G00800 [chloroplast] + 0.00334461 prot_G00816 [chloroplast] + 0.00747528 prot_G01199 [chloroplast] + 0.0033811 prot_G01636 [chloroplast] + 0.0266649 prot_G01696 [chloroplast] + 0.0170967 prot_G01717 [chloroplast] + 0.0118793 prot_G01726 [chloroplast] + 0.0144323 prot_P56761 [chloroplast] + 0.00342562 prot_P56779 [chloroplast] + 0.00150243 prot_P56781 [chloroplast] + 0.0025454 prot_P56782 [chloroplast] + 0.00239724 prot_P56790 [chloroplast] + 0.00163125 prot_P60129 [chloroplast] + 0.00139477 prot_P61839 [chloroplast] + 0.00161446 prot_P62095 [chloroplast] + 0.00152104 prot_P62100 [chloroplast] + 0.00138054 prot_P62109 [chloroplast] + 0.00172321 prot_P62113 [chloroplast] => O2, oxygen [chloroplast] + 4 H+, proton [thylakoidLumen] + 2 Plastoquinol-9 [chloroplast] | several | 1.10.3.9 | ATTanz_1_CG10040 and ATTanz_1_CG10590 and ATTanz_1_CG11040 and ATTanz_1_CG11150 and ATTanz_1_1G15490 and ATTanz_1_1G42390 and ATTanz_1_1G59910 and ATTanz_1_1G70640 and ATTanz_1_2G14190 and ATTanz_1_2G29960 and ATTanz_1_3G30260 and ATTanz_1_3G46540 and ATTanz_1_4G14150 and AtCg00070 and AtCg00080 and AtCg00220 and AtCg00270 and AtCg00300 and AtCg00550 and AtCg00560 and AtCg00570 and AtCg00580 and AtCg00690 and AtCg00700 | -
photosystem II | 2 H2O, water [chloroplast] + 4 H+, proton [chloroplast] + 4 Photon [chloroplast] + 2 Plastoquinone-9 [chloroplast] + 0.00847227 prot_G00024 [chloroplast] + 0.00585607 prot_G00137 [chloroplast] + 0.00852701 prot_G00232 [chloroplast] + 0.0043989 prot_G00284 [chloroplast] + 0.00411388 prot_G00503 [chloroplast] + 0.00354605 prot_G00579 [chloroplast] + 0.0105973 prot_G00800 [chloroplast] + 0.00334461 prot_G00816 [chloroplast] + 0.00747528 prot_G01199 [chloroplast] + 0.0170967 prot_G01601 [chloroplast] + 0.0266649 prot_G01696 [chloroplast] + 0.0118793 prot_G01726 [chloroplast] + 0.0033811 prot_G01740 [chloroplast] + 0.0144323 prot_P56761 [chloroplast] + 0.00342562 prot_P56779 [chloroplast] + 0.00150243 prot_P56781 [chloroplast] + 0.0025454 prot_P56782 [chloroplast] + 0.00239724 prot_P56790 [chloroplast] + 0.00163125 prot_P60129 [chloroplast] + 0.00139477 prot_P61839 [chloroplast] + 0.00161446 prot_P62095 [chloroplast] + 0.00152104 prot_P62100 [chloroplast] + 0.00138054 prot_P62109 [chloroplast] + 0.00172321 prot_P62113 [chloroplast] => O2, oxygen [chloroplast] + 4 H+, proton [thylakoidLumen] + 2 Plastoquinol-9 [chloroplast] | several | 1.10.3.9 | ATTanz_1_CG10040 and ATTanz_1_CG10590 and ATTanz_1_CG11030 and ATTanz_1_CG11160 and ATTanz_1_1G15490 and ATTanz_1_1G42390 and ATTanz_1_1G59910 and ATTanz_1_1G70640 and ATTanz_1_2G14190 and ATTanz_1_2G29960 and ATTanz_1_3G30260 and ATTanz_1_3G46540 and ATTanz_1_4G14150 and AtCg00070 and AtCg00080 and AtCg00220 and AtCg00270 and AtCg00300 and AtCg00550 and AtCg00560 and AtCg00570 and AtCg00580 and AtCg00690 and AtCg00700 | -
photosystem II | 2 H2O, water [chloroplast] + 4 H+, proton [chloroplast] + 4 Photon [chloroplast] + 2 Plastoquinone-9 [chloroplast] + 0.00847227 prot_G00024 [chloroplast] + 0.00585607 prot_G00137 [chloroplast] + 0.00852701 prot_G00232 [chloroplast] + 0.0043989 prot_G00284 [chloroplast] + 0.00411388 prot_G00503 [chloroplast] + 0.00354605 prot_G00579 [chloroplast] + 0.0105973 prot_G00800 [chloroplast] + 0.00334461 prot_G00816 [chloroplast] + 0.00747528 prot_G01199 [chloroplast] + 0.0033811 prot_G01568 [chloroplast] + 0.0170967 prot_G01673 [chloroplast] + 0.0266649 prot_G01696 [chloroplast] + 0.0118793 prot_G01726 [chloroplast] + 0.0144323 prot_P56761 [chloroplast] + 0.00342562 prot_P56779 [chloroplast] + 0.00150243 prot_P56781 [chloroplast] + 0.0025454 prot_P56782 [chloroplast] + 0.00239724 prot_P56790 [chloroplast] + 0.00163125 prot_P60129 [chloroplast] + 0.00139477 prot_P61839 [chloroplast] + 0.00161446 prot_P62095 [chloroplast] + 0.00152104 prot_P62100 [chloroplast] + 0.00138054 prot_P62109 [chloroplast] + 0.00172321 prot_P62113 [chloroplast] => O2, oxygen [chloroplast] + 4 H+, proton [thylakoidLumen] + 2 Plastoquinol-9 [chloroplast] | several | 1.10.3.9 | ATTanz_1_CG10040 and ATTanz_1_CG10590 and ATTanz_1_CG10940 and ATTanz_1_CG11250 and ATTanz_1_1G15490 and ATTanz_1_1G42390 and ATTanz_1_1G59910 and ATTanz_1_1G70640 and ATTanz_1_2G14190 and ATTanz_1_2G29960 and ATTanz_1_3G30260 and ATTanz_1_3G46540 and ATTanz_1_4G14150 and AtCg00070 and AtCg00080 and AtCg00220 and AtCg00270 and AtCg00300 and AtCg00550 and AtCg00560 and AtCg00570 and AtCg00580 and AtCg00690 and AtCg00700 | -
photosystem II | 2 H2O, water [chloroplast] + 4 H+, proton [chloroplast] + 4 Photon [chloroplast] + 2 Plastoquinone-9 [chloroplast] + 0.00847227 prot_G00024 [chloroplast] + 0.00585607 prot_G00137 [chloroplast] + 0.00852701 prot_G00232 [chloroplast] + 0.0043989 prot_G00284 [chloroplast] + 0.00411388 prot_G00503 [chloroplast] + 0.00354605 prot_G00579 [chloroplast] + 0.0105973 prot_G00800 [chloroplast] + 0.00334461 prot_G00816 [chloroplast] + 0.00747528 prot_G01199 [chloroplast] + 0.0170967 prot_G01639 [chloroplast] + 0.0033811 prot_G01664 [chloroplast] + 0.0266649 prot_G01696 [chloroplast] + 0.0118793 prot_G01726 [chloroplast] + 0.0144323 prot_P56761 [chloroplast] + 0.00342562 prot_P56779 [chloroplast] + 0.00150243 prot_P56781 [chloroplast] + 0.0025454 prot_P56782 [chloroplast] + 0.00239724 prot_P56790 [chloroplast] + 0.00163125 prot_P60129 [chloroplast] + 0.00139477 prot_P61839 [chloroplast] + 0.00161446 prot_P62095 [chloroplast] + 0.00152104 prot_P62100 [chloroplast] + 0.00138054 prot_P62109 [chloroplast] + 0.00172321 prot_P62113 [chloroplast] => O2, oxygen [chloroplast] + 4 H+, proton [thylakoidLumen] + 2 Plastoquinol-9 [chloroplast] | several | 1.10.3.9 | ATTanz_1_CG10040 and ATTanz_1_CG10590 and ATTanz_1_CG10930 and ATTanz_1_CG11260 and ATTanz_1_1G15490 and ATTanz_1_1G42390 and ATTanz_1_1G59910 and ATTanz_1_1G70640 and ATTanz_1_2G14190 and ATTanz_1_2G29960 and ATTanz_1_3G30260 and ATTanz_1_3G46540 and ATTanz_1_4G14150 and AtCg00070 and AtCg00080 and AtCg00220 and AtCg00270 and AtCg00300 and AtCg00550 and AtCg00560 and AtCg00570 and AtCg00580 and AtCg00690 and AtCg00700 | -
photosystem II | 2 H2O, water [chloroplast] + 4 H+, proton [chloroplast] + 4 Photon [chloroplast] + 2 Plastoquinone-9 [chloroplast] + 0.00847227 prot_G00024 [chloroplast] + 0.00585607 prot_G00137 [chloroplast] + 0.00852701 prot_G00232 [chloroplast] + 0.0043989 prot_G00284 [chloroplast] + 0.00411388 prot_G00503 [chloroplast] + 0.00354605 prot_G00579 [chloroplast] + 0.00334461 prot_G00816 [chloroplast] + 0.00721216 prot_G01079 [chloroplast] + 0.0106338 prot_G01365 [chloroplast] + 0.0033811 prot_G01684 [chloroplast] + 0.0170967 prot_G01717 [chloroplast] + 0.0118793 prot_G01761 [chloroplast] + 0.014829 prot_G01779 [chloroplast] + 0.0144323 prot_P56761 [chloroplast] + 0.00342562 prot_P56779 [chloroplast] + 0.00150243 prot_P56781 [chloroplast] + 0.0025454 prot_P56782 [chloroplast] + 0.00239724 prot_P56790 [chloroplast] + 0.00163125 prot_P60129 [chloroplast] + 0.00139477 prot_P61839 [chloroplast] + 0.00161446 prot_P62095 [chloroplast] + 0.00152104 prot_P62100 [chloroplast] + 0.00138054 prot_P62109 [chloroplast] + 0.00172321 prot_P62113 [chloroplast] => O2, oxygen [chloroplast] + 4 H+, proton [thylakoidLumen] + 2 Plastoquinol-9 [chloroplast] | several | 1.10.3.9 | ATTanz_1_CG10430 and ATTanz_1_CG11150 and ATTanz_1_CG11570 and ATTanz_1_CG12230 and ATTanz_1_1G15490 and ATTanz_1_1G42390 and ATTanz_1_1G59910 and ATTanz_1_1G70640 and ATTanz_1_2G14190 and ATTanz_1_2G29960 and ATTanz_1_3G30260 and ATTanz_1_4G28350 and ATTanz_1_5G66040 and AtCg00070 and AtCg00080 and AtCg00220 and AtCg00270 and AtCg00300 and AtCg00550 and AtCg00560 and AtCg00570 and AtCg00580 and AtCg00690 and AtCg00700 | -
photosystem II | 2 H2O, water [chloroplast] + 4 H+, proton [chloroplast] + 4 Photon [chloroplast] + 2 Plastoquinone-9 [chloroplast] + 0.00847227 prot_G00024 [chloroplast] + 0.00585607 prot_G00137 [chloroplast] + 0.00852701 prot_G00232 [chloroplast] + 0.0043989 prot_G00284 [chloroplast] + 0.00411388 prot_G00503 [chloroplast] + 0.00354605 prot_G00579 [chloroplast] + 0.00334461 prot_G00816 [chloroplast] + 0.00721216 prot_G01079 [chloroplast] + 0.0106338 prot_G01365 [chloroplast] + 0.0033811 prot_G01664 [chloroplast] + 0.0266649 prot_G01696 [chloroplast] + 0.0118793 prot_G01726 [chloroplast] + 0.0170967 prot_G01731 [chloroplast] + 0.0144323 prot_P56761 [chloroplast] + 0.00342562 prot_P56779 [chloroplast] + 0.00150243 prot_P56781 [chloroplast] + 0.0025454 prot_P56782 [chloroplast] + 0.00239724 prot_P56790 [chloroplast] + 0.00163125 prot_P60129 [chloroplast] + 0.00139477 prot_P61839 [chloroplast] + 0.00161446 prot_P62095 [chloroplast] + 0.00152104 prot_P62100 [chloroplast] + 0.00138054 prot_P62109 [chloroplast] + 0.00172321 prot_P62113 [chloroplast] => O2, oxygen [chloroplast] + 4 H+, proton [thylakoidLumen] + 2 Plastoquinol-9 [chloroplast] | several | 1.10.3.9 | ATTanz_1_CG10040 and ATTanz_1_CG10590 and ATTanz_1_CG11260 and ATTanz_1_CG11450 and ATTanz_1_1G15490 and ATTanz_1_1G42390 and ATTanz_1_1G59910 and ATTanz_1_1G70640 and ATTanz_1_2G14190 and ATTanz_1_2G29960 and ATTanz_1_3G30260 and ATTanz_1_4G28350 and ATTanz_1_5G66040 and AtCg00070 and AtCg00080 and AtCg00220 and AtCg00270 and AtCg00300 and AtCg00550 and AtCg00560 and AtCg00570 and AtCg00580 and AtCg00690 and AtCg00700 | -
photosystem II | 2 H2O, water [chloroplast] + 4 H+, proton [chloroplast] + 4 Photon [chloroplast] + 2 Plastoquinone-9 [chloroplast] + 0.00847227 prot_G00024 [chloroplast] + 0.00585607 prot_G00137 [chloroplast] + 0.00852701 prot_G00232 [chloroplast] + 0.0043989 prot_G00284 [chloroplast] + 0.00411388 prot_G00503 [chloroplast] + 0.00354605 prot_G00579 [chloroplast] + 0.0105973 prot_G00800 [chloroplast] + 0.00334461 prot_G00816 [chloroplast] + 0.00747528 prot_G01199 [chloroplast] + 0.0162694 prot_G01576 [chloroplast] + 0.0266649 prot_G01696 [chloroplast] + 0.0033811 prot_G01722 [chloroplast] + 0.0118793 prot_G01726 [chloroplast] + 0.0144323 prot_P56761 [chloroplast] + 0.00342562 prot_P56779 [chloroplast] + 0.00150243 prot_P56781 [chloroplast] + 0.0025454 prot_P56782 [chloroplast] + 0.00239724 prot_P56790 [chloroplast] + 0.00163125 prot_P60129 [chloroplast] + 0.00139477 prot_P61839 [chloroplast] + 0.00161446 prot_P62095 [chloroplast] + 0.00152104 prot_P62100 [chloroplast] + 0.00138054 prot_P62109 [chloroplast] + 0.00172321 prot_P62113 [chloroplast] => O2, oxygen [chloroplast] + 4 H+, proton [thylakoidLumen] + 2 Plastoquinol-9 [chloroplast] | several | 1.10.3.9 | ATTanz_1_CG10040 and ATTanz_1_CG10590 and ATTanz_1_CG10730 and ATTanz_1_CG11460 and ATTanz_1_1G15490 and ATTanz_1_1G42390 and ATTanz_1_1G59910 and ATTanz_1_1G70640 and ATTanz_1_2G14190 and ATTanz_1_2G29960 and ATTanz_1_3G30260 and ATTanz_1_3G46540 and ATTanz_1_4G14150 and AtCg00070 and AtCg00080 and AtCg00220 and AtCg00270 and AtCg00300 and AtCg00550 and AtCg00560 and AtCg00570 and AtCg00580 and AtCg00690 and AtCg00700 | -
photosystem II | 2 H2O, water [chloroplast] + 4 H+, proton [chloroplast] + 4 Photon [chloroplast] + 2 Plastoquinone-9 [chloroplast] + 0.00847227 prot_G00024 [chloroplast] + 0.00585607 prot_G00137 [chloroplast] + 0.00852701 prot_G00232 [chloroplast] + 0.0043989 prot_G00284 [chloroplast] + 0.00411388 prot_G00503 [chloroplast] + 0.00354605 prot_G00579 [chloroplast] + 0.0105973 prot_G00800 [chloroplast] + 0.00334461 prot_G00816 [chloroplast] + 0.00747528 prot_G01199 [chloroplast] + 0.0033811 prot_G01568 [chloroplast] + 0.0118793 prot_G01589 [chloroplast] + 0.0170967 prot_G01601 [chloroplast] + 0.0266649 prot_G01698 [chloroplast] + 0.0144323 prot_P56761 [chloroplast] + 0.00342562 prot_P56779 [chloroplast] + 0.00150243 prot_P56781 [chloroplast] + 0.0025454 prot_P56782 [chloroplast] + 0.00239724 prot_P56790 [chloroplast] + 0.00163125 prot_P60129 [chloroplast] + 0.00139477 prot_P61839 [chloroplast] + 0.00161446 prot_P62095 [chloroplast] + 0.00152104 prot_P62100 [chloroplast] + 0.00138054 prot_P62109 [chloroplast] + 0.00172321 prot_P62113 [chloroplast] => O2, oxygen [chloroplast] + 4 H+, proton [thylakoidLumen] + 2 Plastoquinol-9 [chloroplast] | several | 1.10.3.9 | ATTanz_1_CG10300 and ATTanz_1_CG10540 and ATTanz_1_CG10940 and ATTanz_1_CG11030 and ATTanz_1_1G15490 and ATTanz_1_1G42390 and ATTanz_1_1G59910 and ATTanz_1_1G70640 and ATTanz_1_2G14190 and ATTanz_1_2G29960 and ATTanz_1_3G30260 and ATTanz_1_3G46540 and ATTanz_1_4G14150 and AtCg00070 and AtCg00080 and AtCg00220 and AtCg00270 and AtCg00300 and AtCg00550 and AtCg00560 and AtCg00570 and AtCg00580 and AtCg00690 and AtCg00700 | -
photosystem II | 2 H2O, water [chloroplast] + 4 H+, proton [chloroplast] + 4 Photon [chloroplast] + 2 Plastoquinone-9 [chloroplast] + 0.00847227 prot_G00024 [chloroplast] + 0.00585607 prot_G00137 [chloroplast] + 0.00852701 prot_G00232 [chloroplast] + 0.0043989 prot_G00284 [chloroplast] + 0.00411388 prot_G00503 [chloroplast] + 0.00354605 prot_G00579 [chloroplast] + 0.0105973 prot_G00800 [chloroplast] + 0.00334461 prot_G00816 [chloroplast] + 0.00747528 prot_G01199 [chloroplast] + 0.0118793 prot_G01589 [chloroplast] + 0.0033811 prot_G01636 [chloroplast] + 0.0170967 prot_G01639 [chloroplast] + 0.0266649 prot_G01698 [chloroplast] + 0.0144323 prot_P56761 [chloroplast] + 0.00342562 prot_P56779 [chloroplast] + 0.00150243 prot_P56781 [chloroplast] + 0.0025454 prot_P56782 [chloroplast] + 0.00239724 prot_P56790 [chloroplast] + 0.00163125 prot_P60129 [chloroplast] + 0.00139477 prot_P61839 [chloroplast] + 0.00161446 prot_P62095 [chloroplast] + 0.00152104 prot_P62100 [chloroplast] + 0.00138054 prot_P62109 [chloroplast] + 0.00172321 prot_P62113 [chloroplast] => O2, oxygen [chloroplast] + 4 H+, proton [thylakoidLumen] + 2 Plastoquinol-9 [chloroplast] | several | 1.10.3.9 | ATTanz_1_CG10300 and ATTanz_1_CG10540 and ATTanz_1_CG10930 and ATTanz_1_CG11040 and ATTanz_1_1G15490 and ATTanz_1_1G42390 and ATTanz_1_1G59910 and ATTanz_1_1G70640 and ATTanz_1_2G14190 and ATTanz_1_2G29960 and ATTanz_1_3G30260 and ATTanz_1_3G46540 and ATTanz_1_4G14150 and AtCg00070 and AtCg00080 and AtCg00220 and AtCg00270 and AtCg00300 and AtCg00550 and AtCg00560 and AtCg00570 and AtCg00580 and AtCg00690 and AtCg00700 | -
photosystem II | 2 H2O, water [chloroplast] + 4 H+, proton [chloroplast] + 4 Photon [chloroplast] + 2 Plastoquinone-9 [chloroplast] + 0.00847227 prot_G00024 [chloroplast] + 0.00585607 prot_G00137 [chloroplast] + 0.00852701 prot_G00232 [chloroplast] + 0.0043989 prot_G00284 [chloroplast] + 0.00411388 prot_G00503 [chloroplast] + 0.00354605 prot_G00579 [chloroplast] + 0.0105973 prot_G00800 [chloroplast] + 0.00334461 prot_G00816 [chloroplast] + 0.00747528 prot_G01199 [chloroplast] + 0.0033811 prot_G01636 [chloroplast] + 0.0118793 prot_G01706 [chloroplast] + 0.0170967 prot_G01717 [chloroplast] + 0.014829 prot_G01779 [chloroplast] + 0.0144323 prot_P56761 [chloroplast] + 0.00342562 prot_P56779 [chloroplast] + 0.00150243 prot_P56781 [chloroplast] + 0.0025454 prot_P56782 [chloroplast] + 0.00239724 prot_P56790 [chloroplast] + 0.00163125 prot_P60129 [chloroplast] + 0.00139477 prot_P61839 [chloroplast] + 0.00161446 prot_P62095 [chloroplast] + 0.00152104 prot_P62100 [chloroplast] + 0.00138054 prot_P62109 [chloroplast] + 0.00172321 prot_P62113 [chloroplast] => O2, oxygen [chloroplast] + 4 H+, proton [thylakoidLumen] + 2 Plastoquinol-9 [chloroplast] | several | 1.10.3.9 | ATTanz_1_CG10190 and ATTanz_1_CG10430 and ATTanz_1_CG11040 and ATTanz_1_CG11150 and ATTanz_1_1G15490 and ATTanz_1_1G42390 and ATTanz_1_1G59910 and ATTanz_1_1G70640 and ATTanz_1_2G14190 and ATTanz_1_2G29960 and ATTanz_1_3G30260 and ATTanz_1_3G46540 and ATTanz_1_4G14150 and AtCg00070 and AtCg00080 and AtCg00220 and AtCg00270 and AtCg00300 and AtCg00550 and AtCg00560 and AtCg00570 and AtCg00580 and AtCg00690 and AtCg00700 | -
photosystem II | 2 H2O, water [chloroplast] + 4 H+, proton [chloroplast] + 4 Photon [chloroplast] + 2 Plastoquinone-9 [chloroplast] + 0.00847227 prot_G00024 [chloroplast] + 0.00585607 prot_G00137 [chloroplast] + 0.00852701 prot_G00232 [chloroplast] + 0.0043989 prot_G00284 [chloroplast] + 0.00411388 prot_G00503 [chloroplast] + 0.00354605 prot_G00579 [chloroplast] + 0.0105973 prot_G00800 [chloroplast] + 0.00334461 prot_G00816 [chloroplast] + 0.00747528 prot_G01199 [chloroplast] + 0.0170967 prot_G01601 [chloroplast] + 0.0118793 prot_G01706 [chloroplast] + 0.0033811 prot_G01740 [chloroplast] + 0.014829 prot_G01779 [chloroplast] + 0.0144323 prot_P56761 [chloroplast] + 0.00342562 prot_P56779 [chloroplast] + 0.00150243 prot_P56781 [chloroplast] + 0.0025454 prot_P56782 [chloroplast] + 0.00239724 prot_P56790 [chloroplast] + 0.00163125 prot_P60129 [chloroplast] + 0.00139477 prot_P61839 [chloroplast] + 0.00161446 prot_P62095 [chloroplast] + 0.00152104 prot_P62100 [chloroplast] + 0.00138054 prot_P62109 [chloroplast] + 0.00172321 prot_P62113 [chloroplast] => O2, oxygen [chloroplast] + 4 H+, proton [thylakoidLumen] + 2 Plastoquinol-9 [chloroplast] | several | 1.10.3.9 | ATTanz_1_CG10190 and ATTanz_1_CG10430 and ATTanz_1_CG11030 and ATTanz_1_CG11160 and ATTanz_1_1G15490 and ATTanz_1_1G42390 and ATTanz_1_1G59910 and ATTanz_1_1G70640 and ATTanz_1_2G14190 and ATTanz_1_2G29960 and ATTanz_1_3G30260 and ATTanz_1_3G46540 and ATTanz_1_4G14150 and AtCg00070 and AtCg00080 and AtCg00220 and AtCg00270 and AtCg00300 and AtCg00550 and AtCg00560 and AtCg00570 and AtCg00580 and AtCg00690 and AtCg00700 | -
photosystem II | 2 H2O, water [chloroplast] + 4 H+, proton [chloroplast] + 4 Photon [chloroplast] + 2 Plastoquinone-9 [chloroplast] + 0.00847227 prot_G00024 [chloroplast] + 0.00585607 prot_G00137 [chloroplast] + 0.00852701 prot_G00232 [chloroplast] + 0.0043989 prot_G00284 [chloroplast] + 0.00411388 prot_G00503 [chloroplast] + 0.00354605 prot_G00579 [chloroplast] + 0.0105973 prot_G00800 [chloroplast] + 0.00334461 prot_G00816 [chloroplast] + 0.00747528 prot_G01199 [chloroplast] + 0.0033811 prot_G01568 [chloroplast] + 0.0170967 prot_G01673 [chloroplast] + 0.0118793 prot_G01706 [chloroplast] + 0.014829 prot_G01779 [chloroplast] + 0.0144323 prot_P56761 [chloroplast] + 0.00342562 prot_P56779 [chloroplast] + 0.00150243 prot_P56781 [chloroplast] + 0.0025454 prot_P56782 [chloroplast] + 0.00239724 prot_P56790 [chloroplast] + 0.00163125 prot_P60129 [chloroplast] + 0.00139477 prot_P61839 [chloroplast] + 0.00161446 prot_P62095 [chloroplast] + 0.00152104 prot_P62100 [chloroplast] + 0.00138054 prot_P62109 [chloroplast] + 0.00172321 prot_P62113 [chloroplast] => O2, oxygen [chloroplast] + 4 H+, proton [thylakoidLumen] + 2 Plastoquinol-9 [chloroplast] | several | 1.10.3.9 | ATTanz_1_CG10190 and ATTanz_1_CG10430 and ATTanz_1_CG10940 and ATTanz_1_CG11250 and ATTanz_1_1G15490 and ATTanz_1_1G42390 and ATTanz_1_1G59910 and ATTanz_1_1G70640 and ATTanz_1_2G14190 and ATTanz_1_2G29960 and ATTanz_1_3G30260 and ATTanz_1_3G46540 and ATTanz_1_4G14150 and AtCg00070 and AtCg00080 and AtCg00220 and AtCg00270 and AtCg00300 and AtCg00550 and AtCg00560 and AtCg00570 and AtCg00580 and AtCg00690 and AtCg00700 | -
photosystem II | 2 H2O, water [chloroplast] + 4 H+, proton [chloroplast] + 4 Photon [chloroplast] + 2 Plastoquinone-9 [chloroplast] + 0.00847227 prot_G00024 [chloroplast] + 0.00585607 prot_G00137 [chloroplast] + 0.00852701 prot_G00232 [chloroplast] + 0.0043989 prot_G00284 [chloroplast] + 0.00411388 prot_G00503 [chloroplast] + 0.00354605 prot_G00579 [chloroplast] + 0.0105973 prot_G00800 [chloroplast] + 0.00334461 prot_G00816 [chloroplast] + 0.00747528 prot_G01199 [chloroplast] + 0.0170967 prot_G01639 [chloroplast] + 0.0033811 prot_G01664 [chloroplast] + 0.0118793 prot_G01706 [chloroplast] + 0.014829 prot_G01779 [chloroplast] + 0.0144323 prot_P56761 [chloroplast] + 0.00342562 prot_P56779 [chloroplast] + 0.00150243 prot_P56781 [chloroplast] + 0.0025454 prot_P56782 [chloroplast] + 0.00239724 prot_P56790 [chloroplast] + 0.00163125 prot_P60129 [chloroplast] + 0.00139477 prot_P61839 [chloroplast] + 0.00161446 prot_P62095 [chloroplast] + 0.00152104 prot_P62100 [chloroplast] + 0.00138054 prot_P62109 [chloroplast] + 0.00172321 prot_P62113 [chloroplast] => O2, oxygen [chloroplast] + 4 H+, proton [thylakoidLumen] + 2 Plastoquinol-9 [chloroplast] | several | 1.10.3.9 | ATTanz_1_CG10190 and ATTanz_1_CG10430 and ATTanz_1_CG10930 and ATTanz_1_CG11260 and ATTanz_1_1G15490 and ATTanz_1_1G42390 and ATTanz_1_1G59910 and ATTanz_1_1G70640 and ATTanz_1_2G14190 and ATTanz_1_2G29960 and ATTanz_1_3G30260 and ATTanz_1_3G46540 and ATTanz_1_4G14150 and AtCg00070 and AtCg00080 and AtCg00220 and AtCg00270 and AtCg00300 and AtCg00550 and AtCg00560 and AtCg00570 and AtCg00580 and AtCg00690 and AtCg00700 | -
photosystem II | 2 H2O, water [chloroplast] + 4 H+, proton [chloroplast] + 4 Photon [chloroplast] + 2 Plastoquinone-9 [chloroplast] + 0.00847227 prot_G00024 [chloroplast] + 0.00585607 prot_G00137 [chloroplast] + 0.00852701 prot_G00232 [chloroplast] + 0.0043989 prot_G00284 [chloroplast] + 0.00411388 prot_G00503 [chloroplast] + 0.00354605 prot_G00579 [chloroplast] + 0.0105973 prot_G00800 [chloroplast] + 0.00334461 prot_G00816 [chloroplast] + 0.00747528 prot_G01199 [chloroplast] + 0.0162694 prot_G01576 [chloroplast] + 0.0118793 prot_G01706 [chloroplast] + 0.0033811 prot_G01722 [chloroplast] + 0.014829 prot_G01779 [chloroplast] + 0.0144323 prot_P56761 [chloroplast] + 0.00342562 prot_P56779 [chloroplast] + 0.00150243 prot_P56781 [chloroplast] + 0.0025454 prot_P56782 [chloroplast] + 0.00239724 prot_P56790 [chloroplast] + 0.00163125 prot_P60129 [chloroplast] + 0.00139477 prot_P61839 [chloroplast] + 0.00161446 prot_P62095 [chloroplast] + 0.00152104 prot_P62100 [chloroplast] + 0.00138054 prot_P62109 [chloroplast] + 0.00172321 prot_P62113 [chloroplast] => O2, oxygen [chloroplast] + 4 H+, proton [thylakoidLumen] + 2 Plastoquinol-9 [chloroplast] | several | 1.10.3.9 | ATTanz_1_CG10190 and ATTanz_1_CG10430 and ATTanz_1_CG10730 and ATTanz_1_CG11460 and ATTanz_1_1G15490 and ATTanz_1_1G42390 and ATTanz_1_1G59910 and ATTanz_1_1G70640 and ATTanz_1_2G14190 and ATTanz_1_2G29960 and ATTanz_1_3G30260 and ATTanz_1_3G46540 and ATTanz_1_4G14150 and AtCg00070 and AtCg00080 and AtCg00220 and AtCg00270 and AtCg00300 and AtCg00550 and AtCg00560 and AtCg00570 and AtCg00580 and AtCg00690 and AtCg00700 | -

Subsystem: Lightreactions